Biosynthesis of nucleotide sugars - Bradyrhizobium genosp. L
KEGG pathway bgk01250
Organism: Bradyrhizobium genosp. L (Prokaryotes > Bacteria > Alphaproteobacteria > Bradyrhizobium)
Projected from a reference pathway through KEGG orthologs, so not all of it need apply to this organism.
Class: Pathway map

UDP-MurNAc biosynthesis, Fru-6P => UDP-MurNAc (module M00995, complete in this genome):
(1) D-Fructose 6-phosphate => D-Glucosamine 6-phosphate. L-Glutamine + D-Fructose 6-phosphate <=> L-Glutamate + D-Glucosamine 6-phosphate (R00768, EC 2.6.1.16). Catalysed by glutamine---fructose-6-phosphate transaminase (isomerizing): glmS (IC762_18760).
(2) D-Glucosamine 6-phosphate => alpha-D-Glucosamine 1-phosphate. alpha-D-Glucosamine 1-phosphate <=> D-Glucosamine 6-phosphate (R02060, EC 5.4.2.10). Catalysed by phosphoglucosamine mutase: IC762_29115.
(3) alpha-D-Glucosamine 1-phosphate => N-Acetyl-alpha-D-glucosamine 1-phosphate. Acetyl-CoA + alpha-D-Glucosamine 1-phosphate <=> CoA + N-Acetyl-alpha-D-glucosamine 1-phosphate (R05332, EC 2.3.1.157). Catalysed by bifunctional UDP-N-acetylglucosamine pyrophosphorylase / glucosamine-1-phosphate N-acetyltransferase: glmU (IC762_18800).
(4) N-Acetyl-alpha-D-glucosamine 1-phosphate => UDP-N-acetyl-alpha-D-glucosamine. UTP + N-Acetyl-alpha-D-glucosamine 1-phosphate <=> Diphosphate + UDP-N-acetyl-alpha-D-glucosamine (R00416, EC 2.7.7.23). Catalysed by bifunctional UDP-N-acetylglucosamine pyrophosphorylase / glucosamine-1-phosphate N-acetyltransferase: glmU.
(5) UDP-N-acetyl-alpha-D-glucosamine => UDP-N-acetyl-3-(1-carboxyvinyl)-D-glucosamine. Phosphoenolpyruvate + UDP-N-acetyl-alpha-D-glucosamine <=> UDP-N-acetyl-3-(1-carboxyvinyl)-D-glucosamine + Orthophosphate (R00660, EC 2.5.1.7). Catalysed by UDP-N-acetylglucosamine 1-carboxyvinyltransferase: murA (IC762_00025).
(6) UDP-N-acetyl-3-(1-carboxyvinyl)-D-glucosamine => UDP-N-acetylmuramate. UDP-N-acetylmuramate + NAD+ <=> UDP-N-acetyl-3-(1-carboxyvinyl)-D-glucosamine + NADH + H+ (R03191, EC 1.3.1.98). Catalysed by UDP-N-acetylmuramate dehydrogenase: murB (IC762_26735). Alternatively: UDP-N-acetylmuramate + NADP+ <=> UDP-N-acetyl-3-(1-carboxyvinyl)-D-glucosamine + NADPH + H+ (R03192, EC 1.3.1.98). Catalysed by UDP-N-acetylmuramate dehydrogenase: murB.

GDP-D-Rha4N biosynthesis, Fru-6P => GDP-D-Rha4N (module M01006, complete in this genome):
(1) D-Fructose 6-phosphate <=> D-Mannose 6-phosphate. D-Mannose 6-phosphate <=> D-Fructose 6-phosphate (R00772, EC 5.3.1.8). Catalysed by mannose-6-phosphate isomerase: IC762_30665; mannose-1-phosphate guanylyltransferase / mannose-6-phosphate isomerase: IC762_12985, IC762_24550.
(2) D-Mannose 6-phosphate <=> D-Mannose 1-phosphate (R01818, EC 5.4.2.8). Catalysed by phosphomannomutase / phosphoglucomutase: IC762_34380.
(3) D-Mannose 1-phosphate => GDP-mannose. GTP + D-Mannose 1-phosphate <=> Diphosphate + GDP-mannose (R00885, EC 2.7.7.13). Catalysed by mannose-1-phosphate guanylyltransferase / mannose-6-phosphate isomerase: IC762_12985, IC762_24550.
(4) GDP-mannose => GDP-4-dehydro-6-deoxy-D-mannose. GDP-mannose <=> GDP-4-dehydro-6-deoxy-D-mannose + H2O (R00888, EC 4.2.1.47). Catalysed by GDPmannose 4,6-dehydratase: gmd (IC762_12855), gmd (IC762_24735).
(5) GDP-4-dehydro-6-deoxy-D-mannose => GDP-4-amino-4,6-dideoxy-alpha-D-mannose. GDP-4-amino-4,6-dideoxy-alpha-D-mannose + 2-Oxoglutarate <=> GDP-4-dehydro-6-deoxy-D-mannose + L-Glutamate (R10460, EC 2.6.1.102). Catalysed by perosamine synthetase: IC762_09785, IC762_24945.

dTDP-L-Rha biosynthesis, Glc-1P => dTDP-L-Rha (module M00793, complete in this genome):
(1) D-Glucose 1-phosphate => dTDP-glucose. dTTP + D-Glucose 1-phosphate <=> Diphosphate + dTDP-glucose (R02328, EC 2.7.7.24). Catalysed by glucose-1-phosphate thymidylyltransferase: rfbA (IC762_09745), rfbA (IC762_12655).
(2) dTDP-glucose => dTDP-4-oxo-6-deoxy-D-glucose. dTDP-glucose <=> dTDP-4-oxo-6-deoxy-D-glucose + H2O (R06513, EC 4.2.1.46). Catalysed by dTDP-glucose 4,6-dehydratase: rfbB (IC762_09735), rfbB (IC762_12650).
(3) dTDP-4-oxo-6-deoxy-D-glucose <=> dTDP-4-dehydro-beta-L-rhamnose (R06514, EC 5.1.3.13). Catalysed by dTDP-4-dehydrorhamnose 3,5-epimerase: rfbC (IC762_09730).
(4) dTDP-4-dehydro-beta-L-rhamnose => dTDP-L-rhamnose. dTDP-L-rhamnose + NADP+ <=> dTDP-4-dehydro-beta-L-rhamnose + NADPH + H+ (R02777, EC 1.1.1.133). Catalysed by dTDP-4-dehydrorhamnose reductase: rfbD (IC762_09740).

UDP-Glc biosynthesis, Glc => UDP-Glc (module M00549, complete in this genome):
(1) alpha-D-Glucose => alpha-D-Glucose 6-phosphate. Polyphosphate + alpha-D-Glucose <=> Polyphosphate + alpha-D-Glucose 6-phosphate (R02189, EC 2.7.1.63). Catalysed by polyphosphate glucokinase: IC762_16450.
(2) alpha-D-Glucose 6-phosphate => D-Glucose 1-phosphate. D-Glucose 1-phosphate <=> alpha-D-Glucose 6-phosphate (R00959, EC 5.4.2.2). Catalysed by phosphoglucomutase: IC762_28435; phosphomannomutase / phosphoglucomutase: IC762_34380.
(3) D-Glucose 1-phosphate => UDP-glucose. UTP + D-Glucose 1-phosphate <=> Diphosphate + UDP-glucose (R00289, EC 2.7.7.9). Catalysed by UTP--glucose-1-phosphate uridylyltransferase: galU (IC762_31845).

UDP-GlcA/GalA biosynthesis, UDP-Glc => UDP-GlcA => UDP-GalA (module M00999, complete in this genome):
(1) UDP-glucose => UDP-glucuronate. UDP-glucose + H2O + 2 NAD+ <=> UDP-glucuronate + 2 NADH + 2 H+ (R00286, EC 1.1.1.22). Catalysed by UDPglucose 6-dehydrogenase: IC762_12865, IC762_34415.
(2) UDP-glucuronate <=> UDP-D-galacturonate (R01385, EC 5.1.3.6). Catalysed by UDP-glucuronate 4-epimerase: IC762_12680.

UDP-Galf biosynthesis, UDP-Glc => UDP-Galf (module M01004, complete in this genome):
(1) UDP-glucose <=> UDP-alpha-D-galactose (R00291, EC 5.1.3.2). Catalysed by UDP-glucose 4-epimerase: IC762_09755, galE (IC762_12990), galE (IC762_24605), IC762_24965, IC762_28430.
(2) UDP-alpha-D-galactose <=> UDP-alpha-D-galactofuranose (R00505, EC 5.4.99.9). Catalysed by UDP-galactopyranose mutase: glf (IC762_04170).

ADP-LDmanHep biosynthesis, sedoheptulose-7P => ADP-LDmanHep (module M00064, partly present):
(1) Sedoheptulose 7-phosphate => D-glycero-beta-D-manno-Heptose 7-phosphate. Reaction R05645. No gene is listed for this step.
(2) D-glycero-beta-D-manno-Heptose 7-phosphate => D-glycero-beta-D-manno-Heptose 1,7-bisphosphate. ATP + D-glycero-beta-D-manno-Heptose 7-phosphate <=> ADP + D-glycero-beta-D-manno-Heptose 1,7-bisphosphate (R05646, EC 2.7.1.167). Catalysed by D-beta-D-heptose 7-phosphate kinase / D-beta-D-heptose 1-phosphate adenosyltransferase: rfaE1 (IC762_24585).
(3) D-glycero-beta-D-manno-Heptose 1,7-bisphosphate => D-glycero-beta-D-manno-Heptose 1-phosphate. D-glycero-beta-D-manno-Heptose 1,7-bisphosphate + H2O <=> D-glycero-beta-D-manno-Heptose 1-phosphate + Orthophosphate (R05647, EC 3.1.3.82). Catalysed by D-glycero-D-manno-heptose 1,7-bisphosphate phosphatase: IC762_24795.
(4) D-glycero-beta-D-manno-Heptose 1-phosphate => ADP-D-glycero-beta-D-manno-heptose. ATP + D-glycero-beta-D-manno-Heptose 1-phosphate <=> Diphosphate + ADP-D-glycero-beta-D-manno-heptose (R05644, EC 2.7.7.70). Catalysed by D-beta-D-heptose 7-phosphate kinase / D-beta-D-heptose 1-phosphate adenosyltransferase: rfaE1.
(5) ADP-D-glycero-beta-D-manno-heptose <=> ADP-L-glycero-beta-D-manno-heptose (R05176, EC 5.1.3.20). Catalysed by ADP-L-glycero-D-manno-heptose 6-epimerase: rfaD (IC762_24590).

CMP-KDO biosynthesis, ribulose-5P => CMP-KDO (module M00063, partly present):
(1) D-Ribulose 5-phosphate => D-Arabinose 5-phosphate. D-Arabinose 5-phosphate <=> D-Ribulose 5-phosphate (R01530, EC 5.3.1.13). Catalysed by arabinose-5-phosphate isomerase: IC762_05585.
(2) D-Arabinose 5-phosphate => 3-Deoxy-D-manno-octulosonate 8-phosphate. 3-Deoxy-D-manno-octulosonate 8-phosphate + Orthophosphate <=> Phosphoenolpyruvate + D-Arabinose 5-phosphate + H2O (R03254, EC 2.5.1.55). Catalysed by 2-dehydro-3-deoxyphosphooctonate aldolase (KDO 8-P synthase): kdsA (IC762_19455).
(3) 3-Deoxy-D-manno-octulosonate 8-phosphate => 3-Deoxy-D-manno-octulosonate. Reaction R03350. No gene is listed for this step.
(4) 3-Deoxy-D-manno-octulosonate => CMP-3-deoxy-D-manno-octulosonate. CTP + 3-Deoxy-D-manno-octulosonate <=> Diphosphate + CMP-3-deoxy-D-manno-octulosonate (R03351, EC 2.7.7.38). Catalysed by 3-deoxy-manno-octulosonate cytidylyltransferase (CMP-KDO synthetase): IC762_32325.

UDP-MurNAc biosynthesis, anhMurNAc => UDP-MurNAc (module M00996, partly present):
(1) 1,6-Anhydro-N-acetyl-beta-muramate => N-Acetylmuramic acid 6-phosphate. ATP + 1,6-Anhydro-N-acetyl-beta-muramate + H2O <=> ADP + N-Acetylmuramic acid 6-phosphate (R12755, EC 2.7.1.170). Catalysed by anhydro-N-acetylmuramic acid kinase: IC762_16945.
(2) N-Acetylmuramic acid 6-phosphate => N-Acetylmuramate. Reaction R11785. No gene is listed for this step.
(3) N-Acetylmuramate => N-Acetylmuramic acid alpha-1-phosphate. N-Acetylmuramate + ATP <=> N-Acetylmuramic acid alpha-1-phosphate + ADP (R11024, EC 2.7.1.221). Catalysed by N-acetylmuramate 1-kinase: tsaE (IC762_00335).
(4) N-Acetylmuramic acid alpha-1-phosphate => UDP-N-acetylmuramate. N-Acetylmuramic acid alpha-1-phosphate + UTP <=> UDP-N-acetylmuramate + Diphosphate (R11025, EC 2.7.7.99). Catalysed by N-acetyl-alpha-D-muramate 1-phosphate uridylyltransferase: IC762_00345.

CMP-Leg5Ac7Ac biosynthesis, UDP-BacNAc4NAc => CMP-Leg5Ac7Ac (module M01011, partly present):
(1) UDP-N,N'-diacetylbacillosamine => 2,4-Diacetamido-2,4,6-trideoxy-D-mannopyranose. UDP-N,N'-diacetylbacillosamine + H2O <=> UDP + 2,4-Diacetamido-2,4,6-trideoxy-D-mannopyranose (R10187, EC 3.2.1.184). Catalysed by GDP/UDP-N,N'-diacetylbacillosamine 2-epimerase (hydrolysing): neuC (IC762_24875).
(2) 2,4-Diacetamido-2,4,6-trideoxy-D-mannopyranose => N,N'-Diacetyllegionaminate. Reaction R10304. No gene is listed for this step.
(3) N,N'-Diacetyllegionaminate => CMP-N,N'-diacetyllegionaminate. CTP + N,N'-Diacetyllegionaminate <=> CMP-N,N'-diacetyllegionaminate + Diphosphate (R10182, EC 2.7.7.82). Catalysed by CMP-N,N'-diacetyllegionaminic acid synthase: IC762_24870.

Further reactions:
* UDP-N-acetyl-2-amino-2-deoxy-D-glucuronate => UDP-2-acetamido-2-deoxy-alpha-D-ribo-hex-3-uluronate. UDP-N-acetyl-2-amino-2-deoxy-D-glucuronate + NAD+ <=> UDP-2-acetamido-2-deoxy-alpha-D-ribo-hex-3-uluronate + NADH + H+ (R10140, EC 1.1.1.335). Catalysed by UDP-N-acetyl-2-amino-2-deoxyglucuronate dehydrogenase: IC762_24815.
* D-glycero-alpha-D-manno-Heptose 1,7-bisphosphate => D-glycero-alpha-D-manno-Heptose 1-phosphate. D-glycero-alpha-D-manno-Heptose 1,7-bisphosphate + H2O <=> D-glycero-alpha-D-manno-Heptose 1-phosphate + Orthophosphate (R09771, EC 3.1.3.83). Catalysed by D-glycero-D-manno-heptose 1,7-bisphosphate phosphatase: IC762_24795.
* dTDP-4-oxo-6-deoxy-D-glucose => dTDP-4-amino-4,6-dideoxy-D-galactose. dTDP-4-amino-4,6-dideoxy-D-galactose + 2-Oxoglutarate <=> dTDP-4-oxo-6-deoxy-D-glucose + L-Glutamate (R04438, EC 2.6.1.59). Catalysed by dTDP-4-amino-4,6-dideoxygalactose transaminase: rffA (IC762_24995).
* UDP-glucuronate => UDP-D-xylose. UDP-glucuronate <=> UDP-D-xylose + CO2 (R01384, EC 4.1.1.35). Catalysed by UDP-glucuronate decarboxylase: IC762_16600.
* GDP-4-dehydro-6-deoxy-D-mannose => GDP-L-fucose. GDP-L-fucose + NADP+ <=> GDP-4-dehydro-6-deoxy-D-mannose + NADPH + H+ (R05692, EC 1.1.1.271). Catalysed by GDP-L-fucose synthase: IC762_12845, IC762_24730.
* D-Glucose 1-phosphate => ADP-glucose. ATP + D-Glucose 1-phosphate <=> Diphosphate + ADP-glucose (R00948, EC 2.7.7.27). Catalysed by glucose-1-phosphate adenylyltransferase: glgC (IC762_09135).
* alpha-D-Glucose 6-phosphate <=> D-Fructose 6-phosphate (R13199, EC 5.3.1.9). Catalysed by transaldolase / glucose-6-phosphate isomerase: IC762_27525.
* UDP-L-arabinose <=> UDP-L-arabinofuranose (R09009, EC 5.4.99.9). Catalysed by UDP-galactopyranose mutase: glf.
* N-Acetyl-D-glucosamine => N-Acetyl-alpha-D-glucosamine 1-phosphate. N-Acetyl-D-glucosamine + ATP <=> N-Acetyl-alpha-D-glucosamine 1-phosphate + ADP (R08968, EC 2.7.1.162, 2.7.1.-). Catalysed by N-acetylmuramate 1-kinase: tsaE.
* D-Fructose => D-Fructose 6-phosphate. ATP + D-Fructose <=> ADP + D-Fructose 6-phosphate (R00760, EC 2.7.1.4). Catalysed by fructokinase: IC762_07620.

Modules complete in this genome:
* UDP-Glc biosynthesis, Glc => UDP-Glc (M00549)
* dTDP-L-Rha biosynthesis, Glc-1P => dTDP-L-Rha (M00793)
* UDP-GlcNAc biosynthesis, prokaryotes, Fru-6P => UDP-GlcNAc (M00909)
* UDP-MurNAc biosynthesis, Fru-6P => UDP-MurNAc (M00995)
* GDP-L-Fuc biosynthesis, GDP-Man => GDP-L-Fuc (M01016)
* UDP-GlcA/GalA biosynthesis, UDP-Glc => UDP-GlcA => UDP-GalA (M00999)
* GDP-D-Rha4N biosynthesis, Fru-6P => GDP-D-Rha4N (M01006)
* UDP-Galf biosynthesis, UDP-Glc => UDP-Galf (M01004)
* GDP-Man biosynthesis, Fru-6P => GDP-Man (M01000)
